Glucocorticoid biosynthesis in Homo sapiens
Subsystem of blankName (saracardoso/Metabolic_Models), a genome-scale metabolic model of Homo sapiens. It holds 11 reactions and 8 genes.

- NAD+ + pregnenolone -> H+ + NADH + pregn-5-ene-3,20-dione in the cytosol. MAR01979 (EC 1.1.1.145), encoded by HSD3B1 or HSD3B2. PMID 2243100, 2770297, 1944309, 12832414. Rhea 43925, 43924; KEGG R02216; MetaNetX MNXR123732. Closed in the default model.
- pregn-5-ene-3,20-dione -> progesterone in the cytosol. MAR01980 (EC 5.3.3.1), encoded by HSD3B1 or HSD3B2. PMID 2243100, 2770297, 1944309, 12832414. Rhea 43929, 43928; MetaNetX MNXR123733. Closed in the default model.
- H+ + NADPH + O2 + progesterone -> 17alpha-hydroxyprogesterone + H2O + NADP+ in the cytosol. MAR01981 (EC 1.14.99.9), encoded by CYP17A1. PMID 10406467. MetaNetX MNXR124743.
- 17alpha-hydroxyprogesterone + NADPH + O2 -> 4-androstene-3,17-dione + acetate + H2O + NADP+ in the cytosol. MAR01985 (EC 1.14.99.-), encoded by CYP17A1 or BCO2. PMID 7578007, 10049998, 10049998, 7578007. KEGG R08206; MetaNetX MNXR102258.
- 17alpha-hydroxyprogesterone + H+ + NADPH + O2 -> 11-deoxycortisol + H2O + NADP+ in the cytosol. MAR01988 (EC 1.14.99.10), encoded by CYP21A2. PMID 3487786, 3038528. MetaNetX MNXR124767. Closed in the default model.
- 17alpha-hydroxyprogesterone + NADPH + O2 <-> 4-androstene-3,17-dione + acetate + H2O + NADP+ in the endoplasmic reticulum. MAR01987 (EC 1.14.99.-), encoded by CYP17A1 or BCO2. PMID 7578007, 10049998, 10049998, 7578007. KEGG R08206.
- 11-deoxycortisol + H+ + NADPH + O2 -> cortisol + H2O + NADP+ in the mitochondria. MAR01995 (EC 1.14.15.4), encoded by CYP11B1 or CYP11B2. PMID 2592361, 1741400, 9536209. KEGG R02843; MetaNetX MNXR107770, MNXR124769.
- cortisol + H+ + 2 NADPH + O2 -> 11beta-hydroxyandrost-4-ene-3,17-dione + acetate + 2 H2O + 2 NADP+ in the mitochondria. MAR02000 (EC 1.14.15.4, 1.14.99.-), encoded by CYP17A1 or CYP11B1 or CYP11B2 or BCO2. PMID 10049998. MetaNetX MNXR103723.
- cortisol + NADP+ -> cortisone + H+ + NADPH in the cytosol. MAR01996 (EC 1.1.1.146), encoded by HSD11B1. PMID 1885595. KEGG R02836; MetaNetX MNXR107764.
- cortisol + H+ + 2 NADPH + O2 -> 11beta-hydroxyandrost-4-ene-3,17-dione + acetate + 2 H2O + 2 NADP+ in the cytosol. MAR01999 (EC 1.14.15.4, 1.14.99.9), encoded by CYP17A1 or CYP11B1 or CYP11B2 or BCO2. PMID 10049998. MetaNetX MNXR103723.
- cortisol + H+ + 2 NADPH + O2 -> 11beta-hydroxyandrost-4-ene-3,17-dione + acetate + 2 H2O + 2 NADP+ in the endoplasmic reticulum. MAR02001 (EC 1.14.15.4, 1.14.99.-), encoded by CYP17A1 or CYP11B1 or CYP11B2 or BCO2. PMID 10049998. MetaNetX MNXR103724. Closed in the default model.

Genes: HSD3B1, HSD3B2, CYP17A1, BCO2, CYP21A2, CYP11B1, CYP11B2, HSD11B1